Reactions with no subsystem in Streptococcus agalactiae GB00020
Subsystem of AGORA2 Streptococcus agalactiae GB00020, a genome-scale metabolic model of Streptococcus agalactiae GB00020, version 2.01. It holds 13 reactions and 18 genes.

1. ATP synthase (four protons for one ATP), EC 3.6.3.14
   ADP [cytosol] + 4 proton [extracellular space] + hydrogenphosphate [cytosol] => ATP [cytosol] + Water [cytosol] + 3 proton [cytosol]
   Genes: SAG0305_RS114215 and unknown gene and SAG0305_RS114210 and unknown genes and SAG0305_RS114220 and SAG0305_RS114225 and (SAG0305_RS114205 or WP_000068054.1)

2. cytochrome oxidase bd (ubiquinol-8: 2 protons), EC 1.10.3.14
   2 proton [cytosol] + 0.5 O2 [cytosol] + Ubiquinol-8 [cytosol] => Water [cytosol] + 2 proton [extracellular space] + Ubiquinone-8 [cytosol]
   Genes: 1154896.3.849.peg or 1154896.3.850.peg

3. flavin reductase (NAD), EC 1.5.1.36, 1.5.1.41
   proton + Nicotinamide adenine dinucleotide - reduced + Riboflavin => Nicotinamide adenine dinucleotide + Reduced riboflavin  (cytosol)
   Genes: SAG0305_RS112285

4. ferredoxin oxidoreductase, EC 1.18.1.2
   Reduced ferredoxin + Nicotinamide adenine dinucleotide phosphate <=> Oxidized ferredoxin + proton + Nicotinamide adenine dinucleotide phosphate - reduced  (cytosol)
   Genes: WP_001044167.1

5. hydrogenase (ubiquinone-8: 2 protons), EC 1.12.99.6
   Hydrogen [cytosol] + 2 proton [cytosol] + Ubiquinone-8 [cytosol] => 2 proton [extracellular space] + Ubiquinol-8 [cytosol]
   Genes: unknown genes and (SAG0305_RS116655 or WP_000151500.1) and unknown genes

6. NADH dehydrogenase (ubiquinone-8 ), EC 1.6.5.3
   proton + Nicotinamide adenine dinucleotide - reduced + Ubiquinone-8 => Nicotinamide adenine dinucleotide + Ubiquinol-8  (cytosol)
   Genes: QOR44_RS02615 or SAG0305_RS114735 or SAG0305_RS116660 or WP_000659009.1

7. NADH dehydrogenase (ubiquinone-8 & 3.5 protons), EC 1.6.5.3
   4.5 proton [cytosol] + Nicotinamide adenine dinucleotide - reduced [cytosol] + Ubiquinone-8 [cytosol] => 3.5 proton [extracellular space] + Nicotinamide adenine dinucleotide [cytosol] + Ubiquinol-8 [cytosol]
   Genes: nox or WP_000137253.1

8. NADH dehydrogenase (demethylmenaquinone-8 & 2.8 protons), EC 1.6.5.3
   2-Demethylmenaquinone 8 [cytosol] + 3.8 proton [cytosol] + Nicotinamide adenine dinucleotide - reduced [cytosol] => 2-Demethylmenaquinol 8 [cytosol] + 2.8 proton [extracellular space] + Nicotinamide adenine dinucleotide [cytosol]
   Genes: nox or WP_000137253.1

9. NADH dehydrogenase (demethylmenaquinone-8 & 0 protons), EC 1.6.5.3
   2-Demethylmenaquinone 8 + proton + Nicotinamide adenine dinucleotide - reduced => 2-Demethylmenaquinol 8 + Nicotinamide adenine dinucleotide  (cytosol)
   Genes: SAG0305_RS114735 or QOR44_RS02615 or WP_000659009.1 or SAG0305_RS116660

10. cytochrome oxidase bd (menaquinol-8: 2 protons), EC 1.10.3.12
   2 proton [cytosol] + Menaquinol 8 [cytosol] + 0.5 O2 [cytosol] => Water [cytosol] + 2 proton [extracellular space] + Menaquinone 8 [cytosol]
   Genes: 1154896.3.849.peg or 1154896.3.850.peg

11. NADH dehydrogenase (menaquinone-8 & 0 protons), EC 1.6.5.3
   proton + Menaquinone 8 + Nicotinamide adenine dinucleotide - reduced => Menaquinol 8 + Nicotinamide adenine dinucleotide  (cytosol)
   Genes: SAG0305_RS114735 or QOR44_RS02615 or WP_000659009.1 or SAG0305_RS116660

12. NADH dehydrogenase (menaquinone-8 & 2 protons), EC 1.6.5.3
   3 proton [cytosol] + Menaquinone 8 [cytosol] + Nicotinamide adenine dinucleotide - reduced [cytosol] => 2 proton [extracellular space] + Menaquinol 8 [cytosol] + Nicotinamide adenine dinucleotide [cytosol]
   Genes: nox or WP_000137253.1

13. bio1
   0.0079397 10-Formyltetrahydrofolate + 0.0079397 2-Demethylmenaquinone 8 + 0.0079397 5-Methyltetrahydrofolate + 0.0079397 acyl carrier protein + 0.0018061 Peptidoglycan polymer (n subunits) + 0.0079397 Adenosylcobalamin + 0.0018061 Anteisoheptadecanoyllipoteichoic acid (n=24), linked, unsubstituted + 0.0018061 Anteisoheptadecanoyllipoteichoic acid (n=24), linked, N-acetyl-D-glucosamine + 0.0018061 Anteisoheptadecanoyllipoteichoic acid (n=24), linked, D-alanine substituted + 0.0018061 Anteisoheptadecanoyllipoteichoic acid (n=24), linked, glucose substituted + 0.26756 L-alanine + 0.0079397 S-Adenosyl-L-methionine + 0.1934 L-arginine + 0.14833 L-asparagine + 0.14833 L-aspartate + 41.2914 ATP + 0.0079397 calcium(2+) + 0.0079397 Chloride + 0.0085871 cardiolipin (tetraoctadecanoyl, n-C18:0) + 0.0085871 cardiolipin (14-methyl-hexadecanoyl, anteiso-C17) + 0.0085871 cardiolipin (15-methyl-hexadecanoyl, iso-C17) + 0.0079397 Coenzyme A + 0.0079397 Co2+ + 0.026124 CTP + 0.0079397 Cu2+ + 0.056954 L-cysteine + 0.01739 dATP + 0.0094877 dCTP + 0.0094877 dGTP + DNA replication + 0.01739 dTTP + 0.0079397 Flavin adenine dinucleotide oxidized + 0.0079397 Fe2+ + 0.0079397 Fe3+ + 0.261 L-glutamine + 0.261 L-glutamate + 0.40933 Glycine + 0.0018061 glycerol teichoic acid (n=45), linked, unsubstituted + 0.0018061 glycerol teichoic acid (n=45), linked, D-ala substituted + 0.0018061 glycerol teichoic acid (n=45), linked, glucose substituted + 0.0079397 Reduced glutathione + 0.042403 GTP + 41.257 proton + 0.081948 L-histidine + 0.0018061 Isoheptadecanoyllipoteichoic acid (n=24), linked, unsubstituted + 0.0018061 Isoheptadecanoyllipoteichoic acid (n=24), linked, N-acetyl-D-glucosamine + 0.0018061 Isoheptadecanoyllipoteichoic acid (n=24), linked, D-alanine substituted + 0.0018061 Isoheptadecanoyllipoteichoic acid (n=24), linked, glucose substituted + 0.27043 L-isoleucine + 0.0079397 potassium + 0.34746 L-leucine + 0.3237 L-lysine + 0.1135 L-methionine + 0.0079397 magnesium + 0.0079397 Mn2+ + 0.0079397 Menaquinone 8 + 0.0079397 Nicotinamide adenine dinucleotide + 0.0079397 Nicotinamide adenine dinucleotide phosphate + 0.0085871 phosphatidylethanolamine (dioctadecanoyl, n-C18:0) + 0.0085871 Phosphatidylethanolamine (14-methyl-hexadecanoyl, anteiso-C17) + 0.0085871 Phosphatidylethanolamine (15-methyl-hexadecanoyl, iso-C17) + 0.0085871 Phosphatidylglycerol (dioctadecanoyl, n-C18:0) + 0.0085871 Phosphatidylglycerol (14-methyl-hexadecanoyl, anteiso-C17) + 0.0085871 Phosphatidylglycerol (15-methyl-hexadecanoyl, iso-C17) + 0.17619 L-phenylalanine + 0.0079397 Protoheme + 0.16103 L-proline + Protein biosynthesis + 0.0079397 Putrescine + 0.0079397 Pyridoxal 5-phosphate + 0.0079397 Ubiquinone-8 + 0.0079397 Riboflavin + RNA transcription + 0.21675 L-serine + 0.0079397 Siroheme + 0.0079397 sulfate + 0.0079397 Spermidine + 0.0018061 Stearoyllipoteichoic acid (n=24), linked, unsubstituted + 0.0018061 Stearoyllipoteichoic acid (n=24), linked, N-acetyl-D-glucosamine + 0.0018061 Stearoyllipoteichoic acid (n=24), linked, D-alanine substituted + 0.0018061 Stearoyllipoteichoic acid (n=24), linked, glucose substituted + 0.0018061 minor teichoic acid (acetylgalactosamine glucose phosphate, n=30) + 0.0079397 5,6,7,8-Tetrahydrofolate + 0.0079397 Thiamine diphosphate + 0.18684 L-threonine + 0.054496 L-tryptophan + 0.11104 L-tyrosine + 0.0018061 Undecaprenyl diphosphate + 0.028225 UTP + 0.30772 L-valine + 0.0079397 Zinc => 0.0072242 Peptidoglycan polymer (n-1 subunits) + 41.257 ADP + 0.0079397 apoprotein + Produced biomass + 0.0079397 Cobinamide + 0.0079397 5,6-Dimethylbenzimidazole + 45.354 Water + 41.2491 hydrogenphosphate + 0.1849 Diphosphate  (cytosol)

Genes: SAG0305_RS114215, SAG0305_RS114210, SAG0305_RS114220, SAG0305_RS114225, SAG0305_RS114205, WP_000068054.1, 1154896.3.849.peg, 1154896.3.850.peg, SAG0305_RS112285, WP_001044167.1, SAG0305_RS116655, WP_000151500.1, SAG0305_RS114735, QOR44_RS02615, WP_000659009.1, SAG0305_RS116660, nox, WP_000137253.1